Biotin metabolism in Yarrowia lipolytica CLIB122
Subsystem of blankName (SysBioChalmers/Yarrowia_Multifactor), a genome-scale metabolic model of Yarrowia lipolytica CLIB122. It holds 4 reactions and 3 genes.

1. 8-amino-7-oxononanoate synthase
   L-alanine + pimeloyl-CoA => 4 H+_p+1 + CoA + CO2 + 8-amino-7-oxononanoate  (cytoplasm)

2. biotin synthase
   dethiobiotin + polysulphur <=> 2 H+_p+1 + biotin  (cytoplasm)
   Genes: YALI0D15400g

3. biotin-[acetyl-CoA-carboxylase] ligase
   H+_p+1 + ATP + biotin => diphosphate + biotinyl-5'-AMP  (cytoplasm)
   Genes: YALI0E30591g

4. dethiobiotin synthase
   CO2 + ATP + 7,8-diaminononanoate <=> 3 H+_p+1 + phosphate + ADP + dethiobiotin  (cytoplasm)
   Genes: YALIUNK1

Genes: YALI0D15400g, YALI0E30591g, YALIUNK1